Murein Recycling in an organism or community that the file does not name
Subsystem of target_model_Cluster32_terpene_nrps (kaist-sbml/gem), a genome-scale metabolic model of an organism or community that the file does not name. It holds 10 reactions and 6 genes.

1. tetrapeptide L,D-carboxypeptidase
   H2O + L-alanine-D-glutamate-meso-2,6-diaminoheptanedioate-D-alanine -> L-alanine-D-glutamate-meso-2,6-diaminoheptanedioate + D-Alanine  (cytoplasm)
   Genes: SVEN_RS31340

2. L-alanyl-gamma-D-glutamyl-meso-diaminopimelate hydrolase
   L-alanine-D-glutamate-meso-2,6-diaminoheptanedioate + H2O -> meso-2,6-Diaminoheptanedioate + L-alanine-D-glutamate  (cytoplasm)
   Genes: SVEN_RS07745 or SVEN_RS23195

3. N-acetylglucosamine kinase, EC 2.7.1.59
   N-Acetyl-D-glucosamine + ATP -> N-Acetyl-D-glucosamine 6-phosphate + H+ + ADP  (cytoplasm)
   Genes: SVEN_RS30385 or SVEN_RS20030

4. N-Acetyl-D-glucosamine(anhydrous)N-Acetylmuramyl-tetrapeptide L,D-carboxypeptidase
   N-Acetyl-D-glucosamine(anhydrous)N-Acetylmuramyl-tetrapeptide + H2O -> N-Acetyl-D-glucosamine(anhydrous)N-Acetylmuramyl-tripeptide + D-Alanine  (cytoplasm)
   Genes: SVEN_RS31340

5. anhydrous-N-Acetylmuramyl-tetrapeptide L,D-carboxypeptidase
   H2O + 1,6-anhydrous-N-Acetylmuramyl-tetrapeptide -> D-Alanine + 1,6-anhydrous-N-Acetylmuramyl-tripeptide  (cytoplasm)
   Genes: SVEN_RS31340

6. murein D,D-endopeptidase (murein4px4p)
   H2O + two disacharide linked murein units, tetrapeptide corsslinked tetrapeptide (A2pm->D-ala) (middle of chain) -> two linked disacharide tetrapeptide murein units (uncrosslinked, middle of chain)  (cytoplasm)
   Genes: SVEN_RS16130

7. murein D,D-endopeptidase (murein3px4p)
   two disacharide linked murein units, tripeptide crosslinked tetrapeptide (A2pm->D-ala) (middle of chain) + H2O -> two linked disacharide tetrapeptide and tripeptide murein units (uncrosslinked, middle of chain)  (cytoplasm)
   Genes: SVEN_RS16130

8. murein D,D-endopeptidase (murein5px4p)
   H2O + two disacharide linked murein units, pentapeptide crosslinked tetrapeptide (A2pm->D-ala) (middle of chain) -> two linked disacharide pentapeptide and tetrapeptide murein units (uncrosslinked, middle of chain)  (cytoplasm)
   Genes: SVEN_RS16130

9. murein D,D-endopeptidase (murein4px4px4p)
   three disacharide linked murein units (tetrapeptide crosslinked tetrapeptide (A2pm->D-ala) & tetrapeptide corsslinked tetrapeptide (A2pm->D-ala)) (middle of chain) + H2O -> three disacharide linked murein units (tetrapeptide crosslinked tetrapeptide (A2pm->D-ala), one uncrosslinked tetrapaptide) (middle of chain)  (cytoplasm)
   Genes: SVEN_RS16130

10. UDP-N-acetylmuramoyl-L-alanyl-D-gamma-glutamyl-meso-2,6-diaminopimelate-D-alanine L,D-carboxypeptidase
   H2O + UDP-N-acetylmuramoyl-L-alanyl-D-gamma-glutamyl-meso-2,6-diaminopimelate-D-alanine -> UDP-N-acetylmuramoyl-L-alanyl-D-gamma-glutamyl-meso-2,6-diaminopimelate + D-Alanine  (cytoplasm)
   Genes: SVEN_RS31340

Genes: SVEN_RS31340, SVEN_RS30385, SVEN_RS20030, SVEN_RS07745, SVEN_RS23195, SVEN_RS16130